Path2Models BMID000000142678: Butanoate metabolism
Organism: Desulfovibrio hydrothermalis AM13 = DSM 14728
9 reactions and 18 genes.
The model assigns no subsystems; reactions are grouped by the KEGG pathway of their KEGG reaction, so a group may be only a fragment of its pathway. Arrows are two-way because the pipeline did not curate directions.

1. Succinate-semialdehyde:NAD+ oxidoreductase, EC 1.2.1.16, 1.2.1.24
   2 H(+) + NADH(2-) + succinate(2-) <-> 4-oxobutanoate + H2O + NAD(+)  (intracellular)
   Genes: DESAM_20741

2. Succinate-semialdehyde:NADP+ oxidoreductase, EC 1.2.1.16, 1.2.1.79
   2 H(+) + succinate(2-) + NADPH <-> 4-oxobutanoate + H2O + NADP(+)  (intracellular)
   Genes: DESAM_20741

3. L-glutamate 1-carboxy-lyase (4-aminobutanoate-forming), EC 4.1.1.15, 4.1.1.19
   H(+) + L-glutamate <-> CO(2) + 4-aminobutanoate  (intracellular)
   Genes: DESAM_22313

4. pyruvate:pyruvate acetaldehydetransferase (decarboxylating), EC 2.2.1.6, 4.1.3.18
   H(+) + 2 pyruvate <-> CO(2) + 2-acetyllactate  (intracellular)
   Genes: DESAM_22426 or DESAM_22427 or DESAM_22537 or DESAM_22538 or DESAM_22801

5. 2-Acetolactate carboxy-lyase, EC 4.1.1.5
   H(+) + 2-acetyllactate <-> CO(2) + (R)-acetoin  (intracellular)
   Genes: DESAM_21097

6. pyruvate:ferredoxin 2-oxidoreductase (CoA-acetylating), EC 1.2.7.-, 1.2.7.1
   H(+) + CO(2) + reduced ferredoxin + acetyl-CoA(4-) <-> CoA + oxidized ferredoxin + pyruvate  (intracellular)
   Genes: DESAM_21113 or DESAM_21354 or DESAM_21578 or DESAM_20169 or DESAM_22670

7. Acetyl-CoA:formate C-acetyltransferase, EC 1.97.1.4, 2.3.1.54
   CoA + pyruvate <-> acetyl-CoA(4-) + formate  (intracellular)
   Genes: DESAM_21113 or DESAM_21354 or DESAM_21578

8. ATP:butanoate 1-phosphotransferase, EC 2.7.2.7
   ATP + butyrate <-> butanoyl phosphate(2-) + ADP  (intracellular)
   Genes: DESAM_20589

9. Succinate:ubiquinone oxidoreductase, EC 1.3.5.1
   succinate(2-) + Ubiquinone <-> Ubiquinol + fumarate(2-)  (intracellular)
   Genes: DESAM_20177 or DESAM_20178 or DESAM_20179 or DESAM_22346